One subsystem of Published model iRR1083, a genome-scale metabolic model of Salmonella enterica subsp. enterica serovar Typhimurium str. LT2: 4 reactions and 4 genes.
The model file names no subsystems; reactions are grouped by the subsystem or pathway that their identifiers have in BiGG, VMH, KEGG or MetaCyc, so a group may be only a fragment of its pathway.

reaction | equation | compartment | EC | gene rule | PMID
2 hydroxyhepta 2 4 diene 1 7 dioate isomerase | 2 Hydroxyhepta 2 4 dienedioate <-> 2 Oxohept 3 ene 1 7 dioate | cytosol | - | hpaG [STM1101] | -
2 oxo hept 3 ene 1 7 dioate hydratase | 2 Oxohept 3 ene 1 7 dioate + H2O -> 2 4 Dihydroxyhept 2 enedioate | cytosol | 4.2.1.- | hpaH [STM1105] | -
formaldehyde dehydrogenase | Formaldehyde + Reduced glutathione + NAD+ <-> S Formylglutathione + H + Nicotinamide adenine dinucleotide reduced | cytosol | 1.1.1.284, 1.2.1.1 | STM1627 | -
S Formylglutathione hydralase | S Formylglutathione + H2O <-> Formate + Reduced glutathione + H | cytosol | - | yeiG [STM2194] | -

Genes: STM1627, hpaG, hpaH, yeiG

Subsystem: Tyrosine metabolism